One subsystem of SRR9222246.asm1 (Gibbons-Lab/2021_microbiome_course_data), a genome-scale metabolic model of an organism or community that the file does not name: 7 reactions and 6 genes.
The model file names no subsystems; reactions are grouped by the subsystem or pathway that their identifiers have in BiGG, VMH, KEGG or MetaCyc, so a group may be only a fragment of its pathway.

1. Dihydrodipicolinate reductase (NADH) reversible, EC 1.3.1.26
   2,3-Dihydrodipicolinate + H+ + NADH => NAD+ + 2,3,4,5-Tetrahydrodipicolinate  (cytosol)
   Genes: k141_139_40

2. L-2,3,4,5-tetrahydrodipicolinate N2-acetyltransferase, EC 2.3.1.-, 2.3.1.89
   Acetyl-CoA + H2O + 2,3,4,5-Tetrahydrodipicolinate <=> CoA + N-Acetyl-L-2-amino-6-oxopimelate  (cytosol)
   Genes: k141_92_33

3. E N-acetyl-L,L-diaminopimelate aminotransferase, EC 2.6.1.-
   L-Glutamate + N-Acetyl-L-2-amino-6-oxopimelate <=> 2-Oxoglutarate + N6-Acetyl-LL-2,6-diaminoheptanedioate  (cytosol)
   Genes: k141_139_97

4. AACT
   Acetyl-CoA + 2-Oxoglutarate + H2O + 2 H+ <=> CoA + 2 Hydroxybutane 1 2 4 tricarboxylate C7H7O7  (cytosol)
   Genes: k141_84_29

5. HCITI
   2 Hydroxybutane 1 2 4 tricarboxylate C7H7O7 <=> Homoisocitrate C7H7O7  (cytosol)

6. HICITD
   Homoisocitrate C7H7O7 + NAD+ <=> 2 Oxoadipate + CO2 + 3 H+ + NADH  (cytosol)
   Genes: k141_84_29

7. N-acetyl-L,L-diaminopimelate deacetylase, EC 3.5.1.47
   H2O + N6-Acetyl-LL-2,6-diaminoheptanedioate <=> LL-2,6-Diaminoheptanedioate + Acetate  (cytosol)
   Genes: k141_174_60 or k141_92_34

Genes: k141_84_29, k141_139_97, k141_174_60, k141_92_34, k141_139_40, k141_92_33

Subsystem: Lysine biosynthesis